Model Exported from COBRA Toolbox (emilpaulitz/PCM): MetaCyc:nitrogen remobilization from senescing leaves
Organism: an organism or community that the file does not name
3 reactions and 8 genes.

reaction | equation | compartment | EC | gene rule | PMID
R00021: L-glutamate:ferredoxin oxidoreductase (transaminating) | alpha-Ketoglutarate, 2-Oxoglutarate + Glutamine + 2 H+, proton + 2 Reduced ferredoxin => 2 Glutamate + 2 Oxidized ferredoxin | chloroplast | 1.4.7.1 | TAV2_LOCUS13637 or TAV2_LOCUS21425 or lcl_OU466860.2_prot_CAH2058563.1_589 or lcl_OU466862.2_prot_CAH2074213.1_3686 | -
R00351: acetyl-CoA:oxaloacetate C-acetyltransferase (thioester-hydrolysing) | H2O, water + [FA0705] CoA 2:0 [Acetyl coenzyme A] + Oxaloacetate => Coenzyme A + H+, proton + Citrate | chloroplast | 2.3.3.1, 2.3.3.3, 2.3.3.5, 2.3.3.16 | lcl_OU466860.2_prot_CAH2058038.1_321 or lcl_OU466861.1_prot_CAH2063447.1_260 | -
R01325: citrate hydro-lyase (cis-aconitate-forming) | Citrate <=> H2O, water + cis-Aconitate | chloroplast | 4.2.1.3 | TAV2_LOCUS10536 or lcl_OU466859.2_prot_CAH2052212.1_772 | -

Genes: TAV2_LOCUS13637, TAV2_LOCUS21425, lcl_OU466860.2_prot_CAH2058563.1_589, lcl_OU466862.2_prot_CAH2074213.1_3686, lcl_OU466860.2_prot_CAH2058038.1_321, lcl_OU466861.1_prot_CAH2063447.1_260, TAV2_LOCUS10536, lcl_OU466859.2_prot_CAH2052212.1_772